# Triacylglycerol Degradation TG(22:0/18:0/20:0) (SMP0013926, PW014790)

Organism: Arabidopsis thaliana
Category: Metabolic

## Summary
In higher plants, the primary seed storage reserve is triacylglycerol rather than carbohydrates. Thus, triacylglycerol degradation is an important pathway from which plants obtain energy for growth. First, triacylglycerol lipase, an enzyme localized to the oil body (storage vacuole) membrane, catalyzes the conversion of a triglyceride into a 1,2-diglyceride. Second, the predicted enzyme diglyceride lipase (coloured orange in the image) is theorized to catalyze the conversion of a 1,2-diglyceride iinto a 2-acylglycerol. Third, a 2-acylglycerol is spontaneously converted into a 1-monoglyceride. Fourth, acylhydrolase catalyzes the conversion of a 1-monoglyceride into glycerol. Fifth, glycerol kinase catalyzes the conversion of glycerol into glycerol 3-phosphate. Sixth, glycerol-3-phosphate dehydrogenase (coloured dark green in the image), localized to the mitochondrial inner membrane, catalyzes the conversion of glycerol 3-phosphate into glycerone phosphate.

## Proteins
glycerol kinase (NHO1, Q9M8L4); acylhydrolase (DSEL, O49523); glycerol 3-phosphate transporter (?, Z0Z000); glycerol-3-phosphate dehydrogenase (SDP6, Q9SS48); diglyceride lipase (?, Z0Z000); triacylglycerol lipase (SDP1, Q9LZA6)

## Metabolites
Adenosine diphosphate; Adenosine triphosphate; Arachidic acid; Behenic acid; DG(22:0/18:0/0:0); Glycerol; Glycerol 3-phosphate; Glycerone phosphate; Hydrogen Ion; MG(0:0/18:0/0:0); MG(18:0/0:0/0:0); Stearic acid; TG(22:0/18:0/20:0); Water; an electron-transfer quinone; electron-transfer quinol

## Reactions
1. Water + TG(22:0/18:0/20:0) => Arachidic acid + Hydrogen Ion + DG(22:0/18:0/0:0); enzyme: triacylglycerol lipase (SDP1); EC 3.1.1.3
2. Water + DG(22:0/18:0/0:0) => Hydrogen Ion + MG(0:0/18:0/0:0) + Behenic acid; enzyme: diglyceride lipase (?); EC 3.1.1.34/3.1.1.79
3. MG(0:0/18:0/0:0) => MG(18:0/0:0/0:0); spontaneous
4. Water + MG(18:0/0:0/0:0) => Glycerol + Stearic acid + Hydrogen Ion; enzyme: acylhydrolase (DSEL); EC 3.1.1.23
5. Glycerol + Adenosine triphosphate <=> Adenosine diphosphate + Hydrogen Ion + Glycerol 3-phosphate; enzyme: glycerol kinase (NHO1); EC 2.7.1.30
6. Transport: Glycerol 3-phosphate [Cytosol] => Glycerol 3-phosphate [Mitochondrial Inner Membrane]; transporter: glycerol 3-phosphate transporter (?)
7. Glycerol 3-phosphate + an electron-transfer quinone => Glycerone phosphate + electron-transfer quinol; enzyme: glycerol-3-phosphate dehydrogenase (SDP6); EC 1.1.5.3

## Linked pathways
diacylglycerol and triacylglycerol biosynthesis via TG(22:0/18:0/20:0)

## References
PMID 22303259, PMID 21477884, PMID 14756771, PMID 12586344